bin39.mdl (vicru93/Community-scale-metabolic-modelling-in-AD): Alanine, aspartate and glutamate metabolism
Organism: an organism or community that the file does not name
10 reactions and 23 genes.
The model file names no subsystems; reactions are grouped by the subsystem or pathway that their identifiers have in BiGG, VMH, KEGG or MetaCyc, so a group may be only a fragment of its pathway.

reaction | equation | compartment | EC | gene rule | PMID
Carbon-dioxide:ammonia ligase (ADP-forming,carbamate-phosphorylating) | H2O + 2 ATP + CO2 + NH3 => 2 ADP + Phosphate + 3 H+ + Carbamoylphosphate | cytosol | 6.3.4.16 | bin39.fa_assembly.RAST.CDS.1320 and bin39.fa_assembly.RAST.CDS.1320_mRNA | -
L-Alanine:2-oxoglutarate aminotransferase | 2-Oxoglutarate + L-Alanine <=> Pyruvate + L-Glutamate | cytosol | 2.6.1.2 | bin39.fa_assembly.RAST.CDS.74 and bin39.fa_assembly.RAST.CDS.74_mRNA | -
L-glutamine:D-fructose-6-phosphate isomerase (deaminating) | L-Glutamine + D-fructose-6-phosphate <=> L-Glutamate + D-Glucosamine phosphate | cytosol | 2.6.1.16 | bin39.fa_assembly.RAST.CDS.385 and bin39.fa_assembly.RAST.CDS.385_mRNA | -
L-Glutamate:NAD+ oxidoreductase (deaminating) | H2O + NAD + L-Glutamate <=> NADH + NH3 + 2-Oxoglutarate + H+ | cytosol | 1.4.1.3, 1.4.1.4, 1.4.1.2 | bin39.fa_assembly.RAST.CDS.614_mRNA and bin39.fa_assembly.RAST.CDS.614 | -
L-Glutamate:NADP+ oxidoreductase (deaminating) | H2O + NADP + L-Glutamate <=> NADPH + NH3 + 2-Oxoglutarate + H+ | cytosol | 1.4.1.3, 1.4.1.4 | bin39.fa_assembly.RAST.CDS.2302_mRNA and bin39.fa_assembly.RAST.CDS.2302 and bin39.fa_assembly.RAST.CDS.2512_mRNA and bin39.fa_assembly.RAST.CDS.2512 | -
L-Aspartate:2-oxoglutarate aminotransferase | 2-Oxoglutarate + L-Aspartate <=> L-Glutamate + Oxaloacetate | cytosol | 2.6.1.1 | (bin39.fa_assembly.RAST.CDS.1251 and bin39.fa_assembly.RAST.CDS.2059 and bin39.fa_assembly.RAST.CDS.275) or (bin39.fa_assembly.RAST.CDS.1251 and bin39.fa_assembly.RAST.CDS.275) | -
L-Glutamate:NADP+ oxidoreductase (transaminating) | NADP + 2 L-Glutamate <=> NADPH + 2-Oxoglutarate + L-Glutamine + H+ | cytosol | 1.4.1.13 | bin39.fa_assembly.RAST.CDS.2302_mRNA and bin39.fa_assembly.RAST.CDS.2302 and bin39.fa_assembly.RAST.CDS.2512_mRNA and bin39.fa_assembly.RAST.CDS.2512 | -
L-Glutamine amidohydrolase | H2O + L-Glutamine => NH3 + L-Glutamate | cytosol | 3.5.1.38, 6.3.5.5, 3.5.1.2, 6.3.5.4 | bin39.fa_assembly.RAST.CDS.886 and bin39.fa_assembly.RAST.CDS.1272 and bin39.fa_assembly.RAST.CDS.1272_mRNA and bin39.fa_assembly.RAST.CDS.358 | -
L-Asparagine amidohydrolase | H2O + L-Asparagine => NH3 + L-Aspartate | cytosol | 3.5.1.38, 3.5.1.1 | bin39.fa_assembly.RAST.CDS.1522 and bin39.fa_assembly.RAST.CDS.1219_mRNA and bin39.fa_assembly.RAST.CDS.1522_mRNA and bin39.fa_assembly.RAST.CDS.1219 | -
L-Aspartate:ammonia ligase (AMP-forming) | ATP + NH3 + L-Aspartate => PPi + AMP + 2 H+ + L-Asparagine | cytosol | 6.3.5.4, 6.3.1.1 | - | -

Genes: bin39.fa_assembly.RAST.CDS.74, bin39.fa_assembly.RAST.CDS.74_mRNA, bin39.fa_assembly.RAST.CDS.385, bin39.fa_assembly.RAST.CDS.385_mRNA, bin39.fa_assembly.RAST.CDS.614_mRNA, bin39.fa_assembly.RAST.CDS.614, bin39.fa_assembly.RAST.CDS.1320, bin39.fa_assembly.RAST.CDS.1320_mRNA, bin39.fa_assembly.RAST.CDS.886, bin39.fa_assembly.RAST.CDS.1272, bin39.fa_assembly.RAST.CDS.1272_mRNA, bin39.fa_assembly.RAST.CDS.358, bin39.fa_assembly.RAST.CDS.2302_mRNA, bin39.fa_assembly.RAST.CDS.2302, bin39.fa_assembly.RAST.CDS.2512_mRNA, bin39.fa_assembly.RAST.CDS.2512, bin39.fa_assembly.RAST.CDS.1251, bin39.fa_assembly.RAST.CDS.2059, bin39.fa_assembly.RAST.CDS.275, bin39.fa_assembly.RAST.CDS.1522, bin39.fa_assembly.RAST.CDS.1219_mRNA, bin39.fa_assembly.RAST.CDS.1522_mRNA, bin39.fa_assembly.RAST.CDS.1219